Drug metabolism - other enzymes in Gardnerella vaginalis
Subsystem of 2702.329 (emmamglass/bacterialvaginosis_interactions), a genome-scale metabolic model of Gardnerella vaginalis. It holds 6 reactions and 5 genes.
The model file names no subsystems; reactions are grouped by the subsystem or pathway that their identifiers have in BiGG, VMH, KEGG or MetaCyc, so a group may be only a fragment of its pathway.
The model names genes by KEGG entries, such as psyt:DSAG12_03462. These are probably homologs, not this organism's own genes.

reaction | equation | compartment | EC | gene rule | PMID
5-fluorouridine:phosphate alpha-D-ribosyltransferase | 5-FU + Ribose 1-phosphate -> 5-Fluorouridine + Phosphate | cytosol | 2.4.2.3 | psyt:DSAG12_03462 | -
6-Methylthiopurine 5'-Monophosphate Ribonucleotide:Diphosphate Phospho-D-Ribosyltransferase | 6-Methylmercaptopurine + PRPP <-> 6-Methylthioinosine-5'-monophosphate + PPi + H+ | cytosol | 2.4.2.8 | gvg:HMPREF0421_20441 | -
6-Thioinosine 5'-Monophosphate:Diphosphate Phospho-D-Ribosyltransferase | Mercaptopurine + PRPP <-> 6-Thioinosine 5'-monophosphate + PPi + H+ | cytosol | 2.4.2.8 | gvg:HMPREF0421_20441 | -
6-thioinosine 5'-monophosphate:NAD+ oxidoreductase | H2O + NAD + 6-Thioinosine 5'-monophosphate <-> 6-Thioxanthine 5'-monophosphate + NADH + H+ | cytosol | 1.1.1.205 | gvg:HMPREF0421_20803 or gvg:HMPREF0421_20943 | -
6-Thioxanthine 5'-Monophosphate:L-Glutamine Amido-Ligase (Amp-Forming) | 6-Thioxanthine 5'-monophosphate + H2O + ATP + L-Glutamine <-> 6-Thioguanosine monophosphate + PPi + AMP + L-Glutamate + 3 H+ | cytosol | 6.3.5.2 | gvh:HMPREF9231_0973 | -
6-Thioguanosine Monophosphate:Diphosphate Phospho-D-Ribosyltransferase | Thioguanine + PRPP <-> PPi + H+ + 6-Thioguanosine monophosphate | cytosol | 2.4.2.8 | gvg:HMPREF0421_20441 | -

Genes: gvh:HMPREF9231_0973, psyt:DSAG12_03462, gvg:HMPREF0421_20441, gvg:HMPREF0421_20803, gvg:HMPREF0421_20943